One subsystem of E_lenta (behzadk/ParaGEM), a genome-scale metabolic model of an organism or community that the file does not name: 3 reactions and 2 genes.
The model file names no subsystems; reactions are grouped by the subsystem or pathway that their identifiers have in BiGG, VMH, KEGG or MetaCyc, so a group may be only a fragment of its pathway.

reaction | equation | compartment | EC | gene rule | PMID
Galactose 1 phosphate uridylyltransferase | Alpha-D-Galactose 1-phosphate + H+ + UTP <-> Diphosphate + UDPgalactose | cytosol | 2.7.7.64 | ACV55170_1 | -
Beta-glucuronidase (tryptophanyl) | H2O + Tryptophanyl-beta-D-glucuronide -> D-Glucuronate + H+ + L-Tryptophan | cytosol | - | ACV55172_1 | -
Glucuronosyltransferase (tryptophanyl) | L-Tryptophan + UDP-D-glucuronate <-> UDP + Tryptophanyl-beta-D-glucuronide | cytosol | - | - | -

Genes: ACV55170_1, ACV55172_1

Subsystem: Galactose metabolism